One subsystem of Path2Models BMID000000141188, a genome-scale metabolic model of Campylobacter lari (strain RM2100 / D67 / ATCC BAA-1060): 15 reactions and 20 genes.
The model assigns no subsystems; reactions are grouped by the KEGG pathway of their KEGG reaction, so a group may be only a fragment of its pathway. Arrows are two-way because the pipeline did not curate directions.

reaction | equation | compartment | EC | gene rule | PMID
UDP-N-acetylmuramoyl-L-alanyl-D-glutamyl-meso-2,6-diaminoheptanedioate:D-alanyl-D-alanine ligase(ADP-forming) | H(+) + UDP-N-acetylmuramoyl-L-alanyl-D-glutamyl-6-carboxy-L-lysyl-D-alanyl-D-alanine + ADP + phosphate <-> UDP-N-acetylmuramoyl-L-alanyl-D-gamma-glutamyl-meso-2,6-diaminoheptanedioate(4-) + ATP + D-alanyl-D-alanine | intracellular | 6.3.2.10, 6.3.2.15 | Cla_0637 or MetaCyc_GH7X_636_MONOMER | -
D-alanine:D-alanine ligase (ADP-forming) | H(+) + D-alanyl-D-alanine + ADP + phosphate <-> 2 D-alanine zwitterion + ATP | intracellular | 6.3.2.4 | Cla_0634 or MetaCyc_GH7X_633_MONOMER | -
UDP-N-acetylmuramoyl-L-alanyl-D-glutamyl-L-lysine:alanyl-D-alanine ligase (ADP-forming) | H(+) + ADP + UDP-N-acetyl-alpha-D-muramoyl-L-alanyl-gamma-D-glutamyl-L-lysyl-D-alanyl-D-alanine + phosphate <-> ATP + D-alanyl-D-alanine + UDP-N-acetylmuramoyl-L-alanyl-D-gamma-glutamyl-L-lysine(3-) | intracellular | 6.3.2.10 | Cla_0637 | -
UDP-N-acetylmuramoyl-L-alanyl-D-glutamate:(L)-meso-2,6-diaminoheptanedioate gamma-ligase (ADP-forming) | H(+) + UDP-N-acetylmuramoyl-L-alanyl-D-gamma-glutamyl-meso-2,6-diaminoheptanedioate(4-) + ADP + phosphate <-> ATP + meso-2,6-diaminopimelic acid dizwitterion + UDP-N-acetylmuramoyl-L-alanyl-D-glutamate(4-) | intracellular | 6.3.2.13 | Cla_0112 or MetaCyc_GH7X_112_MONOMER | -
UDP-N-acetylmuramoyl-L-alanine:D-glutamate ligase(ADP-forming) | H(+) + ADP + phosphate + UDP-N-acetylmuramoyl-L-alanyl-D-glutamate(4-) <-> UDP-N-acetylmuramoyl-L-alaninate(3-) + ATP + D-glutamate | intracellular | 6.3.2.9 | Cla_0266 or MetaCyc_GH7X_266_MONOMER | -
UDP-N-acetylmuramate:L-alanine ligase (ADP-forming) | H(+) + UDP-N-acetylmuramoyl-L-alaninate(3-) + ADP + phosphate <-> ATP + L-alanine zwitterion + UDP-N-acetyl-alpha-D-muramate | intracellular | 6.3.2.8 | Cla_1157 or MetaCyc_GH7X_1155_MONOMER | -
UDP-N-acetylmuramate:NADP+ oxidoreductase | H(+) + NADH(2-) + UDP-N-acetyl-3-O-(1-carboxylatovinyl)-alpha-D-glucosamine <-> UDP-N-acetyl-alpha-D-muramate + NAD(+) | intracellular | 1.1.1.158 | Cla_0156 | -
UDP-N-acetylmuramate:NADP+ oxidoreductase | H(+) + UDP-N-acetyl-3-O-(1-carboxylatovinyl)-alpha-D-glucosamine + NADPH <-> NADP(+) + UDP-N-acetyl-alpha-D-muramate | intracellular | 1.1.1.158 | Cla_0156 or MetaCyc_GH7X_156_MONOMER | -
undecaprenyl-diphosphate phosphohydrolase | H2O + Undecaprenyl diphosphate <-> H(+) + ditrans,octacis-undecaprenyl phosphate + phosphate | intracellular | 3.6.1.27 | Cla_0027 | -
UDPMurAc(oyl-L-Ala-D-gamma-Glu-L-Lys-D-Ala-D-Ala):undecaprenyl-phosphate phospho-N-acetylmuramoyl-pentapeptide-transferase | undecaprenyldiphosphonato-N-acetylmuramoyl-L-alanyl-D-gamma-glutamyl-L-lysyl-D-alanyl-D-alanine + UMP(2-) <-> UDP-N-acetyl-alpha-D-muramoyl-L-alanyl-gamma-D-glutamyl-L-lysyl-D-alanyl-D-alanine + ditrans,octacis-undecaprenyl phosphate | intracellular | 2.7.8.13 | Cla_0267 | -
UDP-N-acetylmuramoyl-L-alanyl-gamma-D-glutamyl-meso-2,6-diaminopimeloyl-D-alanyl-D-alanine:undecaprenyl-phosphate phospho-N-acetylmuramoyl-pentapeptide-transferase | UDP-N-acetylmuramoyl-L-alanyl-D-glutamyl-6-carboxy-L-lysyl-D-alanyl-D-alanine + ditrans,octacis-undecaprenyl phosphate <-> N-acetylmuramoyl-L-alanyl-D-glutamyl-meso-2,6-diaminopimelyl-D-alanyl-D-alanine-diphosphoundecaprenol + UMP(2-) | intracellular | 2.7.8.13 | Cla_0267 or MetaCyc_GH7X_267_MONOMER | -
UDP-N-acetyl-D-glucosamine:undecaprenyl-diphospho-N-acetylmuramoyl-L-alanyl-gamma-D-glutamyl-meso-2,6-diaminopimeloyl-D-alanyl-D-alanine 4-beta-N-acetylglucosaminlytransferase | H(+) + N-acetylmuramoyl-L-alanyl-D-glutamyl-meso-2,6-diaminopimelyl-D-alanyl-D-alanine-diphosphoundecaprenyl-N-acetylglucosamine + UDP <-> N-acetylmuramoyl-L-alanyl-D-glutamyl-meso-2,6-diaminopimelyl-D-alanyl-D-alanine-diphosphoundecaprenol + UDP-N-acetyl-alpha-D-glucosamine(2-) | intracellular | 2.4.1.227 | Cla_0748 or MetaCyc_GH7X_747_MONOMER | -
Phosphoenolpyruvate:UDP-N-acetyl-D-glucosamine 1-carboxyvinyl-transferase | UDP-N-acetyl-alpha-D-glucosamine(2-) + phosphoenolpyruvate <-> UDP-N-acetyl-3-O-(1-carboxylatovinyl)-alpha-D-glucosamine + phosphate | intracellular | 2.5.1.7 | Cla_0736 or MetaCyc_GH7X_735_MONOMER | -
UDP-N-acetyl-D-glucosamine:N-acetyl-alpha-D-muramyl(oyl-L-Ala-gamma-D-Glu-L-Lys-D-Ala-D-Ala)-diphosphoundecaprenol 4-beta-N-acetylglucosaminlytransferase | H(+) + undecaprenyldiphosphonato-N-acetyl-(N-acetylglucosaminyl)muramoyl-L-alanyl-gamma-D-glutamyl-L-lysyl-D-alanyl-D-alanine + UDP <-> undecaprenyldiphosphonato-N-acetylmuramoyl-L-alanyl-D-gamma-glutamyl-L-lysyl-D-alanyl-D-alanine + UDP-N-acetyl-alpha-D-glucosamine(2-) | intracellular | 2.4.1.227 | Cla_0748 or MetaCyc_GH7X_747_MONOMER | -
ATP:undecaprenol phosphotransferase | H(+) + ADP + ditrans,octacis-undecaprenyl phosphate <-> ATP + di-trans,poly-cis-undecaprenol | intracellular | 2.7.1.66 | MetaCyc_GH7X_27_MONOMER | -

Genes: Cla_0637, MetaCyc_GH7X_636_MONOMER, Cla_0112, MetaCyc_GH7X_112_MONOMER, Cla_1157, MetaCyc_GH7X_1155_MONOMER, Cla_0266, MetaCyc_GH7X_266_MONOMER, Cla_0634, MetaCyc_GH7X_633_MONOMER, Cla_0736, MetaCyc_GH7X_735_MONOMER, Cla_0156, MetaCyc_GH7X_156_MONOMER, Cla_0027, Cla_0748, MetaCyc_GH7X_747_MONOMER, Cla_0267, MetaCyc_GH7X_267_MONOMER, MetaCyc_GH7X_27_MONOMER

Subsystem: Peptidoglycan biosynthesis